# Base excision repair - Actinomyces sp. zg-332
KEGG pathway actm03410
Organism: Actinomyces sp. zg-332 (Prokaryotes > Bacteria > Actinomycetota > Actinomyces)
Derived from the reference map by orthology, which does not show that the pathway is active here.
Class: Genetic Information Processing > Replication and repair

Genes
* nth (HCQ94_00265): endonuclease III [K10773; EC 3.2.2.-, 4.2.99.18]
* HCQ94_05250: uracil-DNA glycosylase [K03648; EC 3.2.2.27]
* HCQ94_01010: endonuclease/exonuclease/phosphatase family protein [K01142; EC 3.1.11.2]
* polA (HCQ94_02315): DNA polymerase I [K02335; EC 2.7.7.7]
* HCQ94_04845: hypothetical protein [K01972; EC 6.5.1.2]
